1217648.3 (emmamglass/ProbioticsAndWomensHealth): D-Glutamine and D-glutamate metabolism
Organism: Acinetobacter beijerinckii CIP 110307
4 reactions and 10 genes.
The model file names no subsystems; reactions are grouped by the subsystem or pathway that their identifiers have in BiGG, VMH, KEGG or MetaCyc, so a group may be only a fragment of its pathway.
Identifiers like aii:E4K63_00950 are KEGG genes, often of other species, which seem to stand in for this genome's matching genes.

1. D-Glutamine amidohydrolase (rxn01153_c), EC 3.5.1.2, 3.5.1.35, 3.5.1.38
   D-Glutamine + H2O → NH3 + D-Glutamate  (cytosol)
   Genes: aii:E4K63_00950 or ajn:BVL33_11525 or vba:IMCC26134_13785 or ads:FPL17_08585 or hht:F506_08165

2. UDP-N-acetylmuramoyl-L-alanine:D-glutamate ligase(ADP-forming) (rxn02008_c), EC 6.3.2.9
   UDP-N-acetylmuramoyl-L-alanine + D-Glutamate + ATP → UDP-N-acetylmuramoyl-L-alanyl-D-glutamate + ADP + Phosphate + H+  (cytosol)
   Genes: ads:FPL17_12965

3. Glutamate Racemase (rxn00193_c), EC 5.1.1.3
   L-Glutamate ⇌ D-Glutamate  (cytosol)
   Genes: ajn:BVL33_15505

4. UDP-N-acetylmuramate:L-alanine ligase (ADP-forming) (rxn02286_c), EC 6.3.2.8
   UDP-MurNAc + ATP + L-Alanine → ADP + Phosphate + H+ + UDP-N-acetylmuramoyl-L-alanine  (cytosol)
   Genes: ajn:BVL33_02140 or mcg:GL4_0392 or dmt:DESME_01865

Genes: ads:FPL17_12965, aii:E4K63_00950, ajn:BVL33_11525, vba:IMCC26134_13785, ads:FPL17_08585, hht:F506_08165, ajn:BVL33_02140, mcg:GL4_0392, dmt:DESME_01865, ajn:BVL33_15505